# Biosynthesis of amino acids - Saccharolobus islandicus Y.G.57.14
KEGG pathway siy01230
Organism: Saccharolobus islandicus Y.G.57.14 (Prokaryotes > Archaea > Thermoproteota > Saccharolobus)
Derived from the reference map by orthology, which does not show that the pathway is active here.
Class: Pathway map

This map presents a modular architecture of the biosynthesis pathways of twenty amino acids, which may be viewed as consisting of the core part and its extensions. The core part is the KEGG module for conversion of three-carbon compounds from glyceraldehyde-3P to pyruvate, together with the pathways around serine and glycine. This KEGG module is the most conserved one in the KEGG MODULE database and is found in almost all the completely sequenced genomes. The extensions are the pathways containing the reaction modules RM001, RM033, RM032, and RM002 for biosynthesis of branched-chain amino acids (left) and basic amino acids (bottom), and the pathways for biosynthesis of histidine and aromatic amino acids (top right). It is interesting to note that the so-called essential amino acids that cannot be synthesized in human and other organisms generally appear in these extensions. Furthermore, the bottom extension of basic amino acids appears to be most divergent containing multiple pathways for lysine biosynthesis and multiple gene sets for arginine biosynthesis.

Histidine biosynthesis, PRPP => histidine (module M00026, complete in this genome):
1) 5-Phospho-alpha-D-ribose 1-diphosphate => 1-(5-Phospho-D-ribosyl)-ATP. 1-(5-Phospho-D-ribosyl)-ATP + Diphosphate <=> ATP + 5-Phospho-alpha-D-ribose 1-diphosphate (R01071, EC 2.4.2.17). Catalysed by ATP phosphoribosyltransferase: YG5714_1543.
2) 1-(5-Phospho-D-ribosyl)-ATP => Phosphoribosyl-AMP. 1-(5-Phospho-D-ribosyl)-ATP + H2O <=> Phosphoribosyl-AMP + Diphosphate (R04035, EC 3.6.1.31). Catalysed by phosphoribosyl-ATP pyrophosphohydrolase: YG5714_1538.
3) Phosphoribosyl-AMP => 5-(5-Phospho-D-ribosylaminoformimino)-1-(5-phosphoribosyl)-imidazole-4-carboxamide. Phosphoribosyl-AMP + H2O <=> 5-(5-Phospho-D-ribosylaminoformimino)-1-(5-phosphoribosyl)-imidazole-4-carboxamide (R04037, EC 3.5.4.19). Catalysed by phosphoribosyl-AMP cyclohydrolase: YG5714_1536.
4) 5-(5-Phospho-D-ribosylaminoformimino)-1-(5-phosphoribosyl)-imidazole-4-carboxamide <=> N-(5'-Phospho-D-1'-ribulosylformimino)-5-amino-1-(5''-phospho-D-ribosyl)-4-imidazolecarboxamide (R04640, EC 5.3.1.16). Catalysed by phosphoribosylformimino-5-aminoimidazole carboxamide ribotide isomerase: YG5714_1542.
5) N-(5'-Phospho-D-1'-ribulosylformimino)-5-amino-1-(5''-phospho-D-ribosyl)-4-imidazolecarboxamide => D-erythro-1-(Imidazol-4-yl)glycerol 3-phosphate. N-(5'-Phospho-D-1'-ribulosylformimino)-5-amino-1-(5''-phospho-D-ribosyl)-4-imidazolecarboxamide + L-Glutamine <=> D-erythro-1-(Imidazol-4-yl)glycerol 3-phosphate + 1-(5'-Phosphoribosyl)-5-amino-4-imidazolecarboxamide + L-Glutamate (R04558, EC 4.3.2.10). Catalysed by imidazole glycerol-phosphate synthase subunit HisF: YG5714_1540; imidazole glycerol-phosphate synthase subunit HisH: YG5714_1537.
6) D-erythro-1-(Imidazol-4-yl)glycerol 3-phosphate => 3-(Imidazol-4-yl)-2-oxopropyl phosphate. D-erythro-1-(Imidazol-4-yl)glycerol 3-phosphate <=> 3-(Imidazol-4-yl)-2-oxopropyl phosphate + H2O (R03457, EC 4.2.1.19). Catalysed by imidazoleglycerol-phosphate dehydratase / histidinol-phosphatase: YG5714_1541.
7) 3-(Imidazol-4-yl)-2-oxopropyl phosphate => L-Histidinol phosphate. L-Histidinol phosphate + 2-Oxoglutarate <=> 3-(Imidazol-4-yl)-2-oxopropyl phosphate + L-Glutamate (R03243, EC 2.6.1.9). Catalysed by histidinol-phosphate aminotransferase: YG5714_1544, YG5714_1749.
8) L-Histidinol phosphate => L-Histidinol. L-Histidinol phosphate + H2O <=> L-Histidinol + Orthophosphate (R03013, EC 3.1.3.15). Catalysed by imidazoleglycerol-phosphate dehydratase / histidinol-phosphatase: YG5714_1541.
9) L-Histidinol => L-Histidinal. L-Histidinol + NAD+ <=> L-Histidinal + NADH + H+ (R03012, EC 1.1.1.23). Catalysed by histidinol dehydrogenase: YG5714_1539.
10) L-Histidinal => L-Histidine. L-Histidinal + H2O + NAD+ <=> L-Histidine + NADH + H+ (R01163, EC 1.1.1.23). Catalysed by histidinol dehydrogenase: YG5714_1539.

Glycolysis, core module involving three-carbon compounds (module M00002, complete in this genome):
1) Glycerone phosphate <=> D-Glyceraldehyde 3-phosphate. D-Glyceraldehyde 3-phosphate <=> Glycerone phosphate (R01015, EC 5.3.1.1). Catalysed by triosephosphate isomerase (TIM): YG5714_2898.
2) D-Glyceraldehyde 3-phosphate <=> 3-Phospho-D-glyceroyl phosphate. D-Glyceraldehyde 3-phosphate + Orthophosphate + NAD+ <=> 3-Phospho-D-glyceroyl phosphate + NADH + H+ (R01061, EC 1.2.1.59). Catalysed by glyceraldehyde-3-phosphate dehydrogenase (NAD(P)+) (phosphorylating): YG5714_1585. Alternatively: D-Glyceraldehyde 3-phosphate + Orthophosphate + NADP+ <=> 3-Phospho-D-glyceroyl phosphate + NADPH + H+ (R01063, EC 1.2.1.59). Catalysed by glyceraldehyde-3-phosphate dehydrogenase (NAD(P)+) (phosphorylating): YG5714_1585.
3) 3-Phospho-D-glyceroyl phosphate <=> 3-Phospho-D-glycerate. ATP + 3-Phospho-D-glycerate <=> ADP + 3-Phospho-D-glyceroyl phosphate (R01512, EC 2.7.2.3). Catalysed by phosphoglycerate kinase: YG5714_1584.
4) 3-Phospho-D-glycerate <=> 2-Phospho-D-glycerate. 2-Phospho-D-glycerate <=> 3-Phospho-D-glycerate (R01518, EC 5.4.2.11, 5.4.2.12). Catalysed by 2,3-bisphosphoglycerate-dependent phosphoglycerate mutase: YG5714_0053; 2,3-bisphosphoglycerate-independent phosphoglycerate mutase: YG5714_1803.
5) 2-Phospho-D-glycerate <=> Phosphoenolpyruvate. 2-Phospho-D-glycerate <=> Phosphoenolpyruvate + H2O (R00658, EC 4.2.1.11). Catalysed by enolase 1/2/3: YG5714_1302.
6) Phosphoenolpyruvate => Pyruvate. ATP + Pyruvate <=> ADP + Phosphoenolpyruvate (R00200, EC 2.7.1.40). Catalysed by pyruvate kinase: YG5714_1227.

Tryptophan biosynthesis, chorismate => tryptophan (module M00023, complete in this genome):
1) Chorismate => Anthranilate. Chorismate + Ammonia <=> Anthranilate + Pyruvate + H2O (R00985, EC 4.1.3.27). Catalysed by anthranilate synthase component I: YG5714_1322; anthranilate synthase component II: YG5714_1321. Alternatively: Chorismate + L-Glutamine <=> Anthranilate + Pyruvate + L-Glutamate (R00986, EC 4.1.3.27). Catalysed by anthranilate synthase component I: YG5714_1322; anthranilate synthase component II: YG5714_1321.
2) Anthranilate => N-(5-Phospho-D-ribosyl)anthranilate. N-(5-Phospho-D-ribosyl)anthranilate + Diphosphate <=> Anthranilate + 5-Phospho-alpha-D-ribose 1-diphosphate (R01073, EC 2.4.2.18). Catalysed by anthranilate phosphoribosyltransferase: YG5714_1324.
3) N-(5-Phospho-D-ribosyl)anthranilate <=> 1-(2-Carboxyphenylamino)-1-deoxy-D-ribulose 5-phosphate (R03509, EC 5.3.1.24). Catalysed by phosphoribosylanthranilate isomerase: YG5714_1323.
4) 1-(2-Carboxyphenylamino)-1-deoxy-D-ribulose 5-phosphate => Indoleglycerol phosphate. 1-(2-Carboxyphenylamino)-1-deoxy-D-ribulose 5-phosphate <=> Indoleglycerol phosphate + CO2 + H2O (R03508, EC 4.1.1.48). Catalysed by indole-3-glycerol phosphate synthase: YG5714_1320.
5) Indoleglycerol phosphate => L-Tryptophan. L-Serine + Indoleglycerol phosphate <=> L-Tryptophan + D-Glyceraldehyde 3-phosphate + H2O (R02722, EC 4.2.1.20). Catalysed by tryptophan synthase alpha chain: YG5714_1325; tryptophan synthase beta chain: YG5714_1079, YG5714_1326.

Threonine biosynthesis, aspartate => homoserine => threonine (module M00018, complete in this genome):
1) L-Aspartate => 4-Phospho-L-aspartate. ATP + L-Aspartate <=> ADP + 4-Phospho-L-aspartate (R00480, EC 2.7.2.4). Catalysed by aspartate kinase: YG5714_1335.
2) 4-Phospho-L-aspartate => L-Aspartate 4-semialdehyde. L-Aspartate 4-semialdehyde + Orthophosphate + NADP+ <=> 4-Phospho-L-aspartate + NADPH + H+ (R02291, EC 1.2.1.11). Catalysed by aspartate-semialdehyde dehydrogenase: YG5714_1336.
3) L-Aspartate 4-semialdehyde => L-Homoserine. L-Homoserine + NAD+ <=> L-Aspartate 4-semialdehyde + NADH + H+ (R01773, EC 1.1.1.3). Catalysed by homoserine dehydrogenase: YG5714_1483. Alternatively: L-Homoserine + NADP+ <=> L-Aspartate 4-semialdehyde + NADPH + H+ (R01775, EC 1.1.1.3). Catalysed by homoserine dehydrogenase: YG5714_1483.
4) L-Homoserine => O-Phospho-L-homoserine. ATP + L-Homoserine <=> ADP + O-Phospho-L-homoserine (R01771, EC 2.7.1.39). Catalysed by homoserine kinase: YG5714_0168.
5) O-Phospho-L-homoserine => L-Threonine. O-Phospho-L-homoserine + H2O <=> L-Threonine + Orthophosphate (R01466, EC 4.2.3.1). Catalysed by threonine synthase: YG5714_1334, YG5714_1705.

Lysine biosynthesis, mediated by LysW, 2-aminoadipate => lysine (module M00031, complete in this genome):
1) L-2-Aminoadipate => LysW-gamma-L-alpha-aminoadipate. L-2-Aminoadipate + alpha-Aminoadipate carrier protein LysW + ATP <=> LysW-gamma-L-alpha-aminoadipate + ADP + Orthophosphate (R09775, EC 6.3.2.43). Catalysed by [lysine-biosynthesis-protein LysW]---L-2-aminoadipate ligase: YG5714_2103.
2) LysW-gamma-L-alpha-aminoadipate => LysW-gamma-L-alpha-aminoadipyl 6-phosphate. LysW-gamma-L-alpha-aminoadipate + ATP <=> LysW-gamma-L-alpha-aminoadipyl 6-phosphate + ADP (R09776, EC 2.7.2.17). Catalysed by [amino group carrier protein]-L-2-aminoadipate/L-glutamate 6-kinase: YG5714_2106.
3) LysW-gamma-L-alpha-aminoadipyl 6-phosphate => LysW-gamma-L-alpha-aminoadipate 6-semialdehyde. LysW-gamma-L-alpha-aminoadipyl 6-phosphate + NADPH + H+ <=> LysW-gamma-L-alpha-aminoadipate 6-semialdehyde + NADP+ + Orthophosphate (R09777, EC 1.2.1.103). Catalysed by [amino group carrier protein]-6-phospho-L-2-aminoadipate/5-phospho-L-glutamate reductase: YG5714_2107.
4) LysW-gamma-L-alpha-aminoadipate 6-semialdehyde => LysW-gamma-L-lysine. LysW-gamma-L-alpha-aminoadipate 6-semialdehyde + L-Glutamate <=> LysW-gamma-L-lysine + 2-Oxoglutarate (R09778, EC 2.6.1.118). Catalysed by [amino-group carrier protein]-gamma-(L-lysyl/L-ornithyl)-L-glutamate aminotransferase: YG5714_2102.
5) LysW-gamma-L-lysine => L-Lysine. LysW-gamma-L-lysine + H2O <=> L-Lysine + alpha-Aminoadipate carrier protein LysW (R09779, EC 3.5.1.130). Catalysed by [amino group carrier protein]-lysine/ornithine hydrolase: YG5714_2101.

Ornithine biosynthesis, mediated by LysW, glutamate => ornithine (module M00763, complete in this genome):
1) L-Glutamate => LysW-L-glutamate. L-Glutamate + alpha-Aminoadipate carrier protein LysW + ATP <=> LysW-L-glutamate + ADP + Orthophosphate (R10929, EC 6.3.2.60). Catalysed by glutamate---[amino group carrier protein] ligase: YG5714_1496.
2) LysW-L-glutamate => LysW-L-glutamyl 5-phosphate. LysW-L-glutamate + ATP <=> LysW-L-glutamyl 5-phosphate + ADP (R10930, EC 2.7.2.19). Catalysed by [amino group carrier protein]-L-2-aminoadipate/L-glutamate 6-kinase: YG5714_2106.
3) LysW-L-glutamyl 5-phosphate => LysW-L-glutamate 5-semialdehyde. LysW-L-glutamyl 5-phosphate + NADPH + H+ <=> LysW-L-glutamate 5-semialdehyde + NADP+ + Orthophosphate (R10931, EC 1.2.1.106). Catalysed by [amino group carrier protein]-6-phospho-L-2-aminoadipate/5-phospho-L-glutamate reductase: YG5714_2107.
4) LysW-L-glutamate 5-semialdehyde => LysW-L-ornithine. LysW-L-glutamate 5-semialdehyde + L-Glutamate <=> LysW-L-ornithine + 2-Oxoglutarate (R10932, EC 2.6.1.-). Catalysed by [amino-group carrier protein]-gamma-(L-lysyl/L-ornithyl)-L-glutamate aminotransferase: YG5714_2102.
5) LysW-L-ornithine => L-Ornithine. LysW-L-ornithine + H2O <=> L-Ornithine + alpha-Aminoadipate carrier protein LysW (R10933, EC 3.5.1.132). Catalysed by [amino group carrier protein]-lysine/ornithine hydrolase: YG5714_2101.

Citrate cycle, first carbon oxidation, oxaloacetate => 2-oxoglutarate (module M00010, complete in this genome):
1) Oxaloacetate + Acetyl-CoA => Citrate. Citrate + CoA <=> Acetyl-CoA + H2O + Oxaloacetate (R00351, EC 2.3.3.1). Catalysed by citrate synthase: YG5714_2901.
2) Citrate => Isocitrate. Citrate <=> cis-Aconitate + H2O (R01325, EC 4.2.1.3). Catalysed by aconitate hydratase: YG5714_1127. Then: Isocitrate <=> cis-Aconitate + H2O (R01900, EC 4.2.1.3). Catalysed by aconitate hydratase: YG5714_1127. Alternatively: Citrate <=> Isocitrate (R01324, EC 4.2.1.3). Catalysed by aconitate hydratase: YG5714_1127.
3) Isocitrate => 2-Oxoglutarate. Isocitrate + NADP+ <=> Oxalosuccinate + NADPH + H+ (R01899, EC 1.1.1.42). Catalysed by isocitrate dehydrogenase: YG5714_2980. Then: Oxalosuccinate <=> 2-Oxoglutarate + CO2 (R00268, EC 1.1.1.42). Catalysed by isocitrate dehydrogenase: YG5714_2980. Alternatively: Isocitrate + NADP+ <=> 2-Oxoglutarate + CO2 + NADPH + H+ (R00267, EC 1.1.1.42). Catalysed by isocitrate dehydrogenase: YG5714_2980.

Pentose phosphate pathway, archaea, fructose-6P => ribose-5P (module M00580, complete in this genome):
1) D-Fructose 6-phosphate <=> D-arabino-Hex-3-ulose 6-phosphate. D-arabino-Hex-3-ulose 6-phosphate <=> D-Fructose 6-phosphate (R05339, EC 5.3.1.27). Catalysed by 6-phospho-3-hexuloisomerase: YG5714_2110.
2) D-arabino-Hex-3-ulose 6-phosphate <=> D-Ribulose 5-phosphate. D-Ribulose 5-phosphate + Formaldehyde <=> D-arabino-Hex-3-ulose 6-phosphate (R05338, EC 4.1.2.43). Catalysed by 3-hexulose-6-phosphate synthase: YG5714_2053.
3) D-Ribulose 5-phosphate <=> D-Ribose 5-phosphate. D-Ribose 5-phosphate <=> D-Ribulose 5-phosphate (R01056, EC 5.3.1.6). Catalysed by ribose 5-phosphate isomerase A: YG5714_1229.

Arginine biosynthesis, ornithine => arginine (module M00844, complete in this genome):
1) Carbamoyl phosphate + L-Ornithine => L-Citrulline. Carbamoyl phosphate + L-Ornithine <=> Orthophosphate + L-Citrulline (R01398, EC 2.1.3.3). Catalysed by ornithine carbamoyltransferase: YG5714_1339.
2) L-Citrulline + L-Aspartate => N-(L-Arginino)succinate. ATP + L-Citrulline + L-Aspartate <=> AMP + Diphosphate + N-(L-Arginino)succinate (R01954, EC 6.3.4.5). Catalysed by argininosuccinate synthase: YG5714_1500.
3) N-(L-Arginino)succinate => L-Arginine + Fumarate. N-(L-Arginino)succinate <=> Fumarate + L-Arginine (R01086, EC 4.3.2.1). Catalysed by argininosuccinate lyase: YG5714_1499.

Valine/isoleucine biosynthesis, pyruvate => valine / 2-oxobutanoate => isoleucine (module M00019, partly present):
1) Pyruvate => (S)-2-Acetolactate. (S)-2-Acetolactate + CO2 <=> 2 Pyruvate (R00226, EC 2.2.1.6). Catalysed by acetolactate synthase I/II/III large subunit: YG5714_0387, YG5714_1557, YG5714_2277.
2) (S)-2-Acetolactate <=> 3-Hydroxy-3-methyl-2-oxobutanoic acid (R05071, EC 1.1.1.86). Catalysed by ketol-acid reductoisomerase: YG5714_0707, YG5714_1559.
3) 3-Hydroxy-3-methyl-2-oxobutanoic acid => (R)-2,3-Dihydroxy-3-methylbutanoate. (R)-2,3-Dihydroxy-3-methylbutanoate + NADP+ <=> 3-Hydroxy-3-methyl-2-oxobutanoic acid + NADPH + H+ (R04440, EC 1.1.1.86). Catalysed by ketol-acid reductoisomerase: YG5714_0707, YG5714_1559.
  Alternative to steps 2-3: (S)-2-Acetolactate => (R)-2,3-Dihydroxy-3-methylbutanoate. (R)-2,3-Dihydroxy-3-methylbutanoate + NADP+ <=> (S)-2-Acetolactate + NADPH + H+ (R04439, EC 1.1.1.86). Catalysed by ketol-acid reductoisomerase: YG5714_0707, YG5714_1559.
4) (R)-2,3-Dihydroxy-3-methylbutanoate => 3-Methyl-2-oxobutanoic acid. (R)-2,3-Dihydroxy-3-methylbutanoate <=> 3-Methyl-2-oxobutanoic acid + H2O (R04441, EC 4.2.1.9). Catalysed by dihydroxy-acid dehydratase: YG5714_2395.
5) 3-Methyl-2-oxobutanoic acid <=> L-Valine. Reaction R01214. No gene is listed for this step.
6) New starting compound: 2-Oxobutanoate => (S)-2-Aceto-2-hydroxybutanoate. Pyruvate + 2-Oxobutanoate <=> (S)-2-Aceto-2-hydroxybutanoate + CO2 (R08648, EC 2.2.1.6). Catalysed by acetolactate synthase I/II/III large subunit: YG5714_0387, YG5714_1557, YG5714_2277.
7) (S)-2-Aceto-2-hydroxybutanoate <=> (R)-3-Hydroxy-3-methyl-2-oxopentanoate (R05069, EC 1.1.1.86). Catalysed by ketol-acid reductoisomerase: YG5714_0707, YG5714_1559.
8) (R)-3-Hydroxy-3-methyl-2-oxopentanoate => (R)-2,3-Dihydroxy-3-methylpentanoate. (R)-2,3-Dihydroxy-3-methylpentanoate + NADP+ <=> (R)-3-Hydroxy-3-methyl-2-oxopentanoate + NADPH + H+ (R05068, EC 1.1.1.86). Catalysed by ketol-acid reductoisomerase: YG5714_0707, YG5714_1559.
9) (R)-2,3-Dihydroxy-3-methylpentanoate => (S)-3-Methyl-2-oxopentanoic acid. (R)-2,3-Dihydroxy-3-methylpentanoate <=> (S)-3-Methyl-2-oxopentanoic acid + H2O (R05070, EC 4.2.1.9). Catalysed by dihydroxy-acid dehydratase: YG5714_2395.
10) (S)-3-Methyl-2-oxopentanoic acid <=> L-Isoleucine. Reaction R02199. No gene is listed for this step.

Methionine biosynthesis, aspartate => homoserine => methionine (module M00017, partly present):
1) L-Aspartate => 4-Phospho-L-aspartate. Reaction R00480 (YG5714_1335), as in step 1 of module M00018.
2) 4-Phospho-L-aspartate => L-Aspartate 4-semialdehyde. Reaction R02291 (YG5714_1336), as in step 2 of module M00018.
3) L-Aspartate 4-semialdehyde => L-Homoserine. Reaction R01773 (YG5714_1483), as in step 3 of module M00018. Alternatively: Reaction R01775 (YG5714_1483), as in step 3 of module M00018.
4) L-Homoserine => O-Succinyl-L-homoserine. Reaction R01777. No gene is listed for this step.
5) O-Succinyl-L-homoserine => L-Cystathionine. O-Succinyl-L-homoserine + L-Cysteine <=> L-Cystathionine + Succinate (R03260, EC 2.5.1.48). Catalysed by cystathionine gamma-synthase: YG5714_0169.
6) From the product of step 3: L-Homoserine => O-Phospho-L-homoserine. Reaction R01771 (YG5714_0168), as in step 4 of module M00018.
7) O-Phospho-L-homoserine => L-Cystathionine. Reaction R13363. No gene is listed for this step.
8) L-Cystathionine => L-Homocysteine. Reaction R01286. No gene is listed for this step.
9) L-Homocysteine => L-Methionine. 5-Methyltetrahydropteroyltri-L-glutamate + L-Homocysteine <=> Tetrahydropteroyltri-L-glutamate + L-Methionine (R04405, EC 2.1.1.14). Catalysed by 5-methyltetrahydropteroyltriglutamate--homocysteine methyltransferase: YG5714_1812, YG5714_1813.

Shikimate pathway, phosphoenolpyruvate + erythrose-4P => chorismate (module M00022, partly present):
1) Phosphoenolpyruvate + D-Erythrose 4-phosphate => 2-Dehydro-3-deoxy-D-arabino-heptonate 7-phosphate. Phosphoenolpyruvate + D-Erythrose 4-phosphate + H2O <=> 2-Dehydro-3-deoxy-D-arabino-heptonate 7-phosphate + Orthophosphate (R01826, EC 2.5.1.54). Catalysed by 3-deoxy-7-phosphoheptulonate synthase: YG5714_1915.
2) 2-Dehydro-3-deoxy-D-arabino-heptonate 7-phosphate => 3-Dehydroquinate. 2-Dehydro-3-deoxy-D-arabino-heptonate 7-phosphate <=> 3-Dehydroquinate + Orthophosphate (R03083, EC 4.2.3.4). Catalysed by 3-dehydroquinate synthase: YG5714_1914.
3) 3-Dehydroquinate => 3-Dehydroshikimate. 3-Dehydroquinate <=> 3-Dehydroshikimate + H2O (R03084, EC 4.2.1.10). Catalysed by 3-dehydroquinate dehydratase I: YG5714_1909.
4) 3-Dehydroshikimate => Shikimate. Reaction R02413. No gene is listed for this step.
5) Shikimate => Shikimate 3-phosphate. ATP + Shikimate <=> ADP + Shikimate 3-phosphate (R02412, EC 2.7.1.71). Catalysed by shikimate kinase: YG5714_1911.
6) Shikimate 3-phosphate => 5-O-(1-Carboxyvinyl)-3-phosphoshikimate. Phosphoenolpyruvate + Shikimate 3-phosphate <=> Orthophosphate + 5-O-(1-Carboxyvinyl)-3-phosphoshikimate (R03460, EC 2.5.1.19). Catalysed by 3-phosphoshikimate 1-carboxyvinyltransferase: YG5714_1910.
7) 5-O-(1-Carboxyvinyl)-3-phosphoshikimate => Chorismate. 5-O-(1-Carboxyvinyl)-3-phosphoshikimate <=> Chorismate + Orthophosphate (R01714, EC 4.2.3.5). Catalysed by chorismate synthase: YG5714_1912.

Phenylalanine biosynthesis, chorismate => phenylpyruvate => phenylalanine (module M00024, partly present):
1) Chorismate <=> Prephenate (R01715, EC 5.4.99.5). Catalysed by chorismate mutase / prephenate dehydrogenase: YG5714_1916.
2) Prephenate => Phenylpyruvate. Prephenate <=> Phenylpyruvate + H2O + CO2 (R01373, EC 4.2.1.51). Catalysed by prephenate dehydratase: YG5714_1969.
3) Phenylpyruvate => L-Phenylalanine. L-Phenylalanine + 2-Oxoglutarate <=> Phenylpyruvate + L-Glutamate (R00694, EC 2.6.1.1, 2.6.1.9). Catalysed by aspartate aminotransferase: YG5714_1319; histidinol-phosphate aminotransferase: YG5714_1544, YG5714_1749.

Tyrosine biosynthesis, chorismate => HPP => tyrosine (module M00025, partly present):
1) Chorismate => Prephenate. Reaction R01715 (YG5714_1916), as in step 1 of module M00024.
2) Prephenate => 3-(4-Hydroxyphenyl)pyruvate. Prephenate + NAD+ <=> 3-(4-Hydroxyphenyl)pyruvate + CO2 + NADH + H+ (R01728, EC 1.3.1.12). Catalysed by chorismate mutase / prephenate dehydrogenase: YG5714_1916.
3) 3-(4-Hydroxyphenyl)pyruvate => L-Tyrosine. L-Tyrosine + 2-Oxoglutarate <=> 3-(4-Hydroxyphenyl)pyruvate + L-Glutamate (R00734, EC 2.6.1.1, 2.6.1.9). Catalysed by aspartate aminotransferase: YG5714_1319; histidinol-phosphate aminotransferase: YG5714_1544, YG5714_1749.

Pentose phosphate pathway, non-oxidative phase, fructose-6P => ribose-5P (module M00007, partly present):
1) D-Fructose 6-phosphate + D-Glyceraldehyde 3-phosphate <=> D-Erythrose 4-phosphate + D-Xylulose 5-phosphate (R01067, EC 2.2.1.1). Catalysed by transketolase: YG5714_1917, YG5714_1918.
2) D-Erythrose 4-phosphate + D-Fructose 6-phosphate <=> Sedoheptulose 7-phosphate + D-Glyceraldehyde 3-phosphate. Reaction R08575. No gene is listed for this step.
3) Sedoheptulose 7-phosphate + D-Glyceraldehyde 3-phosphate <=> D-Ribose 5-phosphate + D-Xylulose 5-phosphate (R01641, EC 2.2.1.1). Catalysed by transketolase: YG5714_1917, YG5714_1918.
4) D-Xylulose 5-phosphate <=> D-Ribulose 5-phosphate. Reaction R01529. No gene is listed for this step.
5) D-Ribulose 5-phosphate <=> D-Ribose 5-phosphate. Reaction R01056 (YG5714_1229), as in step 3 of module M00580.

Isoleucine biosynthesis, pyruvate => 2-oxobutanoate (module M00535, partly present):
1) Pyruvate => (R)-2-Methylmalate. Reaction R07399. No gene is listed for this step.
2) (R)-2-Methylmalate => 2-Methylmaleate. (R)-2-Methylmalate <=> 2-Methylmaleate + H2O (R03896, EC 4.2.1.35). Catalysed by 3-isopropylmalate/(R)-2-methylmalate dehydratase large subunit: YG5714_0262; 3-isopropylmalate/(R)-2-methylmalate dehydratase small subunit: YG5714_0261.
3) 2-Methylmaleate => D-erythro-3-Methylmalate. 2-Methylmaleate + H2O <=> D-erythro-3-Methylmalate (R03898, EC 4.2.1.35). Catalysed by 3-isopropylmalate/(R)-2-methylmalate dehydratase large subunit: YG5714_0262; 3-isopropylmalate/(R)-2-methylmalate dehydratase small subunit: YG5714_0261.
4) D-erythro-3-Methylmalate => 2-Oxobutanoate. 2-Oxobutanoate + CO2 + NADH + H+ <=> D-erythro-3-Methylmalate + NAD+ (R00994, EC 1.1.1.85). Catalysed by 3-isopropylmalate dehydrogenase: YG5714_1412.

Further reactions:
  L-Aspartate 4-semialdehyde => (2S,4S)-4-Hydroxy-2,3,4,5-tetrahydrodipicolinate. L-Aspartate 4-semialdehyde + Pyruvate <=> (2S,4S)-4-Hydroxy-2,3,4,5-tetrahydrodipicolinate + H2O (R10147, EC 4.3.3.7). Catalysed by 4-hydroxy-tetrahydrodipicolinate synthase: YG5714_0086, YG5714_2427, YG5714_2460.
  N-Succinyl-LL-2,6-diaminoheptanedioate => LL-2,6-Diaminoheptanedioate. N-Succinyl-LL-2,6-diaminoheptanedioate + H2O <=> Succinate + LL-2,6-Diaminoheptanedioate (R02734, EC 3.5.1.18). Catalysed by succinyl-diaminopimelate desuccinylase: YG5714_0533, YG5714_1204.
  L-Threonine => 2-Oxobutanoate. L-Threonine <=> 2-Oxobutanoate + Ammonia (R00996, EC 4.3.1.19). Catalysed by threonine dehydratase: YG5714_1968.
  L-Methionine => S-Adenosyl-L-methionine. Orthophosphate + Diphosphate + S-Adenosyl-L-methionine <=> ATP + L-Methionine + H2O (R00177, EC 2.5.1.6). Catalysed by S-adenosylmethionine synthetase: YG5714_2057.
  D-Fructose 1,6-bisphosphate <=> D-Glyceraldehyde 3-phosphate. D-Fructose 1,6-bisphosphate <=> Glycerone phosphate + D-Glyceraldehyde 3-phosphate (R01068, EC 4.1.2.13). Catalysed by fructose 1,6-bisphosphate aldolase/phosphatase: YG5714_1931; fructose-bisphosphate aldolase, class I: YG5714_2265.
  (S)-1-Pyrroline-5-carboxylate => L-Proline. L-Proline + NADP+ <=> (S)-1-Pyrroline-5-carboxylate + NADPH + H+ (R01251, EC 1.5.1.2). Catalysed by pyrroline-5-carboxylate reductase: YG5714_1703.
  3-Phospho-D-glycerate <=> 3-Phosphonooxypyruvate. 3-Phospho-D-glycerate + NAD+ <=> 3-Phosphonooxypyruvate + NADH + H+ (R01513, EC 1.1.1.95). Catalysed by D-3-phosphoglycerate dehydrogenase / 2-oxoglutarate reductase: YG5714_1310.
  L-Arogenate => L-Phenylalanine. L-Arogenate <=> L-Phenylalanine + H2O + CO2 (R00691, EC 4.2.1.51). Catalysed by prephenate dehydratase: YG5714_1969.
  D-Ribose 5-phosphate => 5-Phospho-alpha-D-ribose 1-diphosphate. ATP + D-Ribose 5-phosphate <=> AMP + 5-Phospho-alpha-D-ribose 1-diphosphate (R01049, EC 2.7.6.1). Catalysed by ribose-phosphate pyrophosphokinase: YG5714_1172.
  3-Methyl-2-oxobutanoic acid => alpha-Isopropylmalate. alpha-Isopropylmalate + CoA <=> Acetyl-CoA + 3-Methyl-2-oxobutanoic acid + H2O (R01213, EC 2.3.3.13). Catalysed by 2-isopropylmalate synthase: YG5714_0204, YG5714_1230, YG5714_2124.
  alpha-Isopropylmalate => (2R,3S)-3-Isopropylmalate. (2R,3S)-3-Isopropylmalate <=> alpha-Isopropylmalate (R10170, EC 4.2.1.33). Catalysed by 3-isopropylmalate/(R)-2-methylmalate dehydratase large subunit: YG5714_0262; 3-isopropylmalate/(R)-2-methylmalate dehydratase small subunit: YG5714_0261.
  (2R,3S)-3-Isopropylmalate => 4-Methyl-2-oxopentanoate. (2R,3S)-3-Isopropylmalate + NAD+ <=> 4-Methyl-2-oxopentanoate + CO2 + NADH + H+ (R10052, EC 1.1.1.85). Catalysed by 3-isopropylmalate dehydrogenase: YG5714_1412.
  L-Aspartate <=> Oxaloacetate. L-Aspartate + 2-Oxoglutarate <=> Oxaloacetate + L-Glutamate (R00355, EC 2.6.1.1). Catalysed by aspartate aminotransferase: YG5714_1319.
  L-Glutamate => L-Glutamine. ATP + L-Glutamate + Ammonia <=> ADP + Orthophosphate + L-Glutamine (R00253, EC 6.3.1.2). Catalysed by glutamine synthetase: YG5714_0235, YG5714_1853, YG5714_2928.
  Glycine <=> L-Serine. 5,10-Methylenetetrahydrofolate + Glycine + H2O <=> Tetrahydrofolate + L-Serine (R00945, EC 2.1.2.1). Catalysed by glycine hydroxymethyltransferase: YG5714_1587.
  L-Serine => Pyruvate. L-Serine <=> Pyruvate + Ammonia (R00220, EC 4.3.1.19). Catalysed by threonine dehydratase: YG5714_1968.
  (S)-1-Pyrroline-5-carboxylate => L-Proline. L-Proline + NAD+ <=> (S)-1-Pyrroline-5-carboxylate + NADH + H+ (R01248, EC 1.5.1.2). Catalysed by pyrroline-5-carboxylate reductase: YG5714_1703.
  L-Histidinol => L-Histidine. L-Histidinol + 2 NAD+ + H2O <=> L-Histidine + 2 NADH + 2 H+ (R01158, EC 1.1.1.23). Catalysed by histidinol dehydrogenase: YG5714_1539.

Modules complete in this genome:
  Tryptophan biosynthesis, chorismate => tryptophan (M00023)
  Histidine biosynthesis, PRPP => histidine (M00026)
  Lysine biosynthesis, mediated by LysW, 2-aminoadipate => lysine (M00031)
  Citrate cycle, first carbon oxidation, oxaloacetate => 2-oxoglutarate (M00010)
  Glycolysis, core module involving three-carbon compounds (M00002)
  PRPP biosynthesis, ribose-5P => PRPP (M00005)
  Threonine biosynthesis, aspartate => homoserine => threonine (M00018)
  Ornithine biosynthesis, mediated by LysW, glutamate => ornithine (M00763)
  Pentose phosphate pathway, archaea, fructose-6P => ribose-5P (M00580)
  Leucine biosynthesis, 2-oxoisovalerate => 2-oxoisocaproate (M00432)
  Arginine biosynthesis, ornithine => arginine (M00844)
